One subsystem of 1496.5705.PATRIC.KEGGprot.bhi (csbl/cdifficile_diet_interactions), a genome-scale metabolic model of an organism or community that the file does not name: 10 reactions and 9 genes.
The model file names no subsystems; reactions are grouped by the subsystem or pathway that their identifiers have in BiGG, VMH, KEGG or MetaCyc, so a group may be only a fragment of its pathway.
Identifiers like cct:CC1_08810 are KEGG genes, often of other species, which seem to stand in for this genome's matching genes.

- gamma-Glutamylcysteine -> 5-Oxoproline + L-Cysteine in the cytosol. (5-L-Glutamyl)-L-amino-acid 5-glutamyltransferase (cyclizing) (EC 2.3.2.4), encoded by cct:CC1_08810.
- Cys-Gly + H2O <-> L-Cysteine + Glycine in the cytosol. L-cysteinylglycine dipeptidase (EC 3.4.11.1, 3.4.11.2, 3.4.11.23), encoded by cdc:CD196_1162 or ise:JBKA6_1364 or fla:SY85_08705 or cdf:CD630_07080.
- R-S-Cysteinylglycine + H2O <-> R-S-Alanine + Glycine in the cytosol. Cytosol Aminopeptidase (EC 3.4.11.1, 3.4.11.2, 3.4.11.23), encoded by cdc:CD196_1162 or ise:JBKA6_1364 or fla:SY85_08705 or cdf:CD630_07080.
- (5-L-Glutamyl)-L-amino acid <-> L-Amino acid + 5-Oxoproline in the cytosol. (5-L-Glutamyl)-L-amino-acid 5-glutamyltransferase (cyclizing) (EC 2.3.2.4), encoded by cct:CC1_08810.
- GSH + L-Amino acid <-> (5-L-Glutamyl)-L-amino acid + Cys-Gly in the cytosol. Glutathione:L-Amino-Acid 5-Glutamyltransferase (EC 2.3.2.2), encoded by cdf:CD630_15340.
- H2O + GSH <-> L-Glutamate + Cys-Gly in the cytosol. Glutathione Gamma-Glutamylaminopeptidase (EC 2.3.2.2, 3.4.19.13), encoded by cdf:CD630_15340.
- R-S-Glutathione + H2O <-> R-S-Cysteinylglycine + L-Glutamate in the cytosol. (5-Glutamyl)-peptide:amino-acid 5-glutamyltransferase (EC 2.3.2.2), encoded by cdf:CD630_15340.
- Cadaverine + S-Adenosylmethioninamine <-> Aminopropylcadaverine + H+ + 5-Methylthioadenosine in the cytosol. S-adenosylmethioninamine:cadaverine 3-aminopropyltransferase (EC 2.5.1.16), encoded by cdf:CD630_08900.
- Oxidized glutathione + NADPH + H+ <-> NADP + 2 GSH in the cytosol. Glutathione Reductase (Nadph) (EC 1.6.4.2, 1.8.1.7), encoded by llm:llmg_2331.
- H2O2 + 2 GSH -> 2 H2O + Oxidized glutathione in the cytosol. GLUTATHIONE PEROXIDASE 6 (EC 1.11.1.9), encoded by hyh:D3Y59_01250.

Genes: cdc:CD196_1162, ise:JBKA6_1364, fla:SY85_08705, cdf:CD630_07080, cct:CC1_08810, llm:llmg_2331, hyh:D3Y59_01250, cdf:CD630_08900, cdf:CD630_15340

Subsystem: Glutathione metabolism